One subsystem of blankName (saezlab/metabo-usecases), a genome-scale metabolic model of an organism or community that the file does not name: 17 reactions and 24 genes.

reaction | equation | compartment | EC | gene rule | PMID
(S)-3-hydroxybutanoyl-CoA hydro-lyase | crotonyl-CoA + H2O => (S)-3-hydroxybutyryl-CoA | mitochondria | 4.2.1.17 | Echs1 and Ehhadh and Hadha | 1735445, 8012501, 8188243, 13295248
(S)-3-Hydroxybutanoyl-CoA:NAD+ oxidoreductase | (S)-3-hydroxybutyryl-CoA + NAD+ => acetoacetyl-CoA + H+ + NADH | mitochondria | 1.1.1.35, 1.1.1.211 | Hadh and Hadha and Hsd17b10 | 10231530, 10329704, 1651711, 1735445, 6773478, 7150615, 8188243, 8687463, 9553139, 8687463, 10231530
acetyl-CoA:acetyl-CoA C-acetyltransferase | acetoacetyl-CoA + CoA <=> 2 acetyl-CoA | mitochondria | 2.3.1.9 | Acat1 | 10064897, 10806397, 1121274, 11330060, 15733928, 1679347, 16927236, 17236799, 1735445, 1979337, 3194209, 6131897, 6378901, 7911016, 8241273, 3709573
MAR04250 | 2-amino-3-carboxymuconate semialdehyde => H+ + H2O + quinolinate | cytosol | - | - | -
MAR08091 | 3-hydroxy-L-kynurenine + H+ => 3-hydroxykynurenamine + CO2 | cytosol | 4.1.1.28 | Ddc | -
3-Hydroxykynurenamine:oxygen oxidoreductase(deaminating)(flavin-containing) | 3-hydroxykynurenamine + O2 => 4,8-dihydroxyquinoline + H+ + H2O2 + NH3 | cytosol | 1.4.3.4 | Maoa or Maob | -
Indole-3-acetaldehyde:NAD+ oxidoreductase | H2O + indole-3-acetaldehyde + NAD+ => 2 H+ + indoleacetate + NADH | mitochondria | 1.2.1.4, 1.2.1.5 | Aldh1b1 or Aldh2 or Aldh7a1 | -
MAR08566 | H+ + melatonin + NADPH + O2 => 6-hydroxymelatonin + H2O + NADP+ | cytosol | 1.14.14.1 | Cyp1a1 or Cyp1a2 or Cyp1b1 or Cyp2c29 or Cyp2c38 or Cyp2c39 | -
MAR03119 | H2O + melatonin <=> 6-hydroxymelatonin + 2 H+ | cytosol | 3.4.21.59 | - | 12044950
Kynurenine-Oxoglutarate Transaminase | AKG + kynurenine => glutamate + H2O + 4-hydroxy-2-quinolinecarboxylic acid | mitochondria | 2.6.1.7 | Aadat or Kyat3 | 10756023
Kynurenine-Oxoglutarate Transaminase | AKG + 3-hydroxy-L-kynurenine <=> glutamate + H2O + xanthurenate | mitochondria | 2.6.1.7 | Aadat | 10559215, 8908429
Alcohol Dehydrogenase | NADP+ + 5-hydroxytryptophol <=> H+ + NADPH + 5-hydroxyindoleacetaldehyde | mitochondria | 1.1.1.1 | Adhfe1 | 10336614
5-Hydroxyindoleacetaldehyde:NAD+ Oxidoreductase, Mitochondrial | H2O + NAD+ + 5-hydroxyindoleacetaldehyde => 2 H+ + NADH + 5-hydroxyindoleacetate | mitochondria | 1.5.1.12 | Aldh1b1 or Aldh2 | 11306106
MAR03120 | 4 H+ + 3 melatonin + 4 O2- => 3 formyl-N-acetyl-5-methoxykynurenamine + 2 H2O | cytosol | 2.5.1.18 | - | 12044950
Glutathione Transferase | GSH + 3-hydroxykynurenine-O-beta-D-glucoside <=> H2O + glutathionyl-3-hydroxykynurenine glucoside | mitochondria | 2.5.1.18 | Gstk1 or Gstz1 or Mgst1 | 10409626
MAR03168 | H2O + melatonin <=> H+ + melatonin radical | cytosol | 3.4.15.1 | - | 12044950
MAR03255 | melatonin radical => cyclic-3-hydroxymelatonin + H+ | cytosol | - | - | 12044950

Genes: Echs1, Ehhadh, Hadha, Hadh, Hsd17b10, Acat1, Ddc, Maoa, Maob, Aldh1b1, Aldh2, Aldh7a1, Cyp1a1, Cyp1a2, Cyp1b1, Cyp2c29, Cyp2c38, Cyp2c39, Aadat, Kyat3, Adhfe1, Gstk1, Gstz1, Mgst1

Subsystem: Tryptophan metabolism